Glycerophospholipid metabolism in Sporobacter termitidis DSM 10068
Subsystem of EMBL GEMs Sporobacter termitidis DSM 10068, a genome-scale metabolic model of Sporobacter termitidis DSM 10068. It holds 85 reactions and 14 genes.
The model file names no subsystems; reactions are grouped by the subsystem or pathway that their identifiers have in BiGG, VMH, KEGG or MetaCyc, so a group may be only a fragment of its pathway.

reaction | equation | compartment | EC | gene rule | PMID
2AGPEAT120: 2-acyl-glycerophospho-ethanolamine acyltransferase (n-C12:0) | 2-Acyl-sn-glycero-3-phosphoethanolamine (n-C12:0) + ATP + Dodecanoate (n-C12:0) → AMP + Phosphatidylethanolamine (didodecanoyl, n-C12:0) + Diphosphate | cytosol | - | - | -
2AGPEAT141: 2-acyl-glycerophospho-ethanolamine acyltransferase (n-C14:1) | 2-Acyl-sn-glycero-3-phosphoethanolamine (n-C14:1) + ATP + Tetradecenoate (n-C14:1) → AMP + Phosphatidylethanolamine (ditetradec-7-enoyl, n-C14:1) + Diphosphate | cytosol | - | - | -
2AGPEAT180: 2-acyl-glycerophospho-ethanolamine acyltransferase (n-C18:0) | 2-Acyl-sn-glycero-3-phosphoethanolamine (n-C18:0) + ATP + Octadecanoate (n-C18:0) → AMP + Phosphatidylethanolamine (dioctadecanoyl, n-C18:0) + Diphosphate | cytosol | 2.3.1.40 | - | -
2AGPGAT180: 2-acyl-glycerophospho-glycerol acyltransferase (n-C18:0) | 2-Acyl-sn-glycero-3-phosphoglycerol (n-C18:0) + ATP + Octadecanoate (n-C18:0) → AMP + Phosphatidylglycerol (dioctadecanoyl, n-C18:0) + Diphosphate | cytosol | - | - | -
ACPPAT141: Acyl-(acyl carrier protein):phosphate acyltransferase (C14:1) | H+ + Phosphate + Cis-tetradec-7-enoyl-[acyl-carrier protein] (n-C14:1) → Acyl carrier protein + Tetradecanoyl-phosphate (n-C14:1) | cytosol | - | - | -
APG3PAT141: Acyl-phosphate:glycerol-3-phosphate acyltransferase (C14:1) | Glycerol 3-phosphate + Tetradecanoyl-phosphate (n-C14:1) → 1-tetradec-7-enoyl-sn-glycerol 3-phosphate + H+ + Phosphate | cytosol | - | WP_073077324.1 | -
AGPAT141: 1-tetradec-7-enoyl-sn-glycerol 3-phosphate O-acyltransferase (n-C14:1) | 1-tetradec-7-enoyl-sn-glycerol 3-phosphate + Cis-tetradec-7-enoyl-[acyl-carrier protein] (n-C14:1) → Acyl carrier protein + 1,2-ditetradec-7-enoyl-sn-glycerol 3-phosphate | cytosol | 2.3.1.51 | WP_084726134.1 | -
DASYN141: CDP-diacylglycerol synthetase (n-C14:1) | CTP + H+ + 1,2-ditetradec-7-enoyl-sn-glycerol 3-phosphate → CDP-1,2-ditetradec-7-enoylglycerol + Diphosphate | cytosol | 2.7.7.41 | WP_073076443.1 | -
PGSA141: Phosphatidylglycerol synthase (n-C14:1) | CDP-1,2-ditetradec-7-enoylglycerol + Glycerol 3-phosphate → CMP + H+ + Phosphatidylglycerophosphate (ditetradec-7-enoyl, n-C14:1) | cytosol | - | WP_084726603.1 | -
PGPP141: Phosphatidylglycerol phosphate phosphatase (n-C14:1) | H2O + Phosphatidylglycerophosphate (ditetradec-7-enoyl, n-C14:1) → Phosphatidylglycerol (ditetradec-7-enoyl, n-C14:1) + Phosphate | cytosol | - | - | -
ALR4x: Aldose reductase (acetol) | Acetol + H+ + NADH → (R)-Propane-1,2-diol + NAD+ | cytosol | - | WP_073082983.1 | -
DAGK141: Diacylglycerol kinase (n-C14:1) | 1,2-Diacyl-sn-glycerol (ditetradec-7-enoyl, n-C14:1) + ATP → ADP + H+ + 1,2-ditetradec-7-enoyl-sn-glycerol 3-phosphate | cytosol | - | - | -
LPLIPAL2E160: Lysophospholipase L2 (2-acylglycerophosphoethanolamine, n-C16:0) | 2-Acyl-sn-glycero-3-phosphoethanolamine (n-C16:0) + H2O → Sn-Glycero-3-phosphoethanolamine + H+ + Hexadecanoate (n-C16:0) | cytosol | 3.1.1.5 | WP_073079472.1 | -
GPDDA2: Glycerophosphodiester phosphodiesterase (Glycerophosphoethanolamine) | Sn-Glycero-3-phosphoethanolamine + H2O → Ethanolamine + Glycerol 3-phosphate + H+ | cytosol | 3.1.4.46 | WP_073077705.1 or WP_073082061.1 or WP_084726245.1 or WP_084726246.1 | -
G3PAT120: Glycerol-3-phosphate acyltransferase (C12:0) | Dodecanoyl-ACP (n-C12:0ACP) + Glycerol 3-phosphate → 1-dodecanoyl-sn-glycerol 3-phosphate + Acyl carrier protein | cytosol | 2.3.1.15 | WP_073076098.1 | -
AGPAT120: 1-tetradecanoyl-sn-glycerol 3-phosphate O-acyltransferase (n-C12:0) | 1-dodecanoyl-sn-glycerol 3-phosphate + Dodecanoyl-ACP (n-C12:0ACP) → Acyl carrier protein + 1,2-didodecanoyl-sn-glycerol 3-phosphate | cytosol | 2.3.1.51 | WP_084726134.1 | -
DASYN120: CDP-diacylglycerol synthetase (n-C12:0) | CTP + H+ + 1,2-didodecanoyl-sn-glycerol 3-phosphate → CDP-1,2-didodecanoylglycerol + Diphosphate | cytosol | 2.7.7.41 | WP_073076443.1 or WP_084726406.1 | -
PGSA120: Phosphatidylglycerol synthase (n-C12:0) | CDP-1,2-didodecanoylglycerol + Glycerol 3-phosphate → CMP + H+ + Phosphatidylglycerophosphate (didodecanoyl, n-C12:0) | cytosol | 2.7.8.5 | WP_073080423.1 or WP_084726603.1 | -
PGPP120: Phosphatidylglycerol phosphate phosphatase (n-C14:0) | H2O + Phosphatidylglycerophosphate (didodecanoyl, n-C12:0) → Phosphatidylglycerol (didodecanoyl, n-C12:0) + Phosphate | cytosol | 3.1.3.27 | - | -
G3PAT140: Glycerol-3-phosphate acyltransferase (C14:0) | Glycerol 3-phosphate + Myristoyl-ACP (n-C14:0ACP) → 1-tetradecanoyl-sn-glycerol 3-phosphate + Acyl carrier protein | cytosol | 2.3.1.15 | WP_073076098.1 | -
AGPAT140: 1-tetradecanoyl-sn-glycerol 3-phosphate O-acyltransferase (n-C14:0) | 1-tetradecanoyl-sn-glycerol 3-phosphate + Myristoyl-ACP (n-C14:0ACP) → Acyl carrier protein + 1,2-ditetradecanoyl-sn-glycerol 3-phosphate | cytosol | 2.3.1.51 | WP_084726134.1 | -
DASYN140: CDP-diacylglycerol synthetase (n-C14:0) | CTP + H+ + 1,2-ditetradecanoyl-sn-glycerol 3-phosphate → CDP-1,2-ditetradecanoylglycerol + Diphosphate | cytosol | 2.7.7.41 | WP_073076443.1 or WP_084726406.1 | -
PGSA140: Phosphatidylglycerol synthase (n-C14:0) | CDP-1,2-ditetradecanoylglycerol + Glycerol 3-phosphate → CMP + H+ + Phosphatidylglycerophosphate (ditetradecanoyl, n-C14:0) | cytosol | - | WP_073080423.1 or WP_084726603.1 | -
G3PAT160: Glycerol-3-phosphate acyltransferase (C16:0) | Glycerol 3-phosphate + Palmitoyl-ACP (n-C16:0ACP) → 1-hexadecanoyl-sn-glycerol 3-phosphate + Acyl carrier protein | cytosol | 2.3.1.15 | WP_073076098.1 | -
AGPAT160: 1-hexadecanoyl-sn-glycerol 3-phosphate O-acyltransferase (n-C16:0) | 1-hexadecanoyl-sn-glycerol 3-phosphate + Palmitoyl-ACP (n-C16:0ACP) → Acyl carrier protein + 1,2-dihexadecanoyl-sn-glycerol 3-phosphate | cytosol | 2.3.1.51 | WP_084726134.1 | -
DASYN160: CDP-diacylglycerol synthetase (n-C16:0) | CTP + H+ + 1,2-dihexadecanoyl-sn-glycerol 3-phosphate → CDP-1,2-dihexadecanoylglycerol + Diphosphate | cytosol | 2.7.7.41 | WP_073076443.1 or WP_084726406.1 | -
PGSA160: Phosphatidylglycerol synthase (n-C16:0) | CDP-1,2-dihexadecanoylglycerol + Glycerol 3-phosphate → CMP + H+ + Phosphatidylglycerophosphate (dihexadecanoyl, n-C16:0) | cytosol | 2.7.8.5 | WP_073080423.1 or WP_084726603.1 | -
PSSA160: Phosphatidylserine syntase (n-C16:0) | CDP-1,2-dihexadecanoylglycerol + L-Serine → CMP + H+ + Phosphatidylserine (dihexadecanoyl, n-C16:0) | cytosol | 2.7.8.8 | - | -
PSD160: Phosphatidylserine decarboxylase (n-C16:0) | H+ + Phosphatidylserine (dihexadecanoyl, n-C16:0) → CO2 + Phosphatidylethanolamine (dihexadecanoyl, n-C16:0) | cytosol | 4.1.1.65 | - | -
G3PAT161: Glycerol-3-phosphate acyltransferase (C16:1) | Glycerol 3-phosphate + Cis-hexadec-9-enoyl-[acyl-carrier protein] (n-C16:1) → 1-hexadec-9-enoyl-sn-glycerol 3-phosphate + Acyl carrier protein | cytosol | 2.3.1.15 | WP_073076098.1 | -
AGPAT161: 1-hexadec-7-enoyl-sn-glycerol 3-phosphate O-acyltransferase (n-C16:1) | 1-hexadec-9-enoyl-sn-glycerol 3-phosphate + Cis-hexadec-9-enoyl-[acyl-carrier protein] (n-C16:1) → Acyl carrier protein + 1,2-dihexadec-9-enoyl-sn-glycerol 3-phosphate | cytosol | 2.3.1.51 | WP_084726134.1 | -
DASYN161: CDP-diacylglycerol synthetase (n-C16:1) | CTP + H+ + 1,2-dihexadec-9-enoyl-sn-glycerol 3-phosphate → CDP-1,2-dihexadec-9-enoylglycerol + Diphosphate | cytosol | 2.7.7.41 | WP_073076443.1 or WP_084726406.1 | -
PGSA161: Phosphatidylglycerol synthase (n-C16:1) | CDP-1,2-dihexadec-9-enoylglycerol + Glycerol 3-phosphate → CMP + H+ + Phosphatidylglycerophosphate (dihexadec-9-enoyl, n-C16:1) | cytosol | 2.7.8.5 | WP_073080423.1 or WP_084726603.1 | -
G3PAT180: Glycerol-3-phosphate acyltransferase (C18:0) | Glycerol 3-phosphate + Octadecanoyl-ACP (n-C18:0ACP) → 1-octadecanoyl-sn-glycerol 3-phosphate + Acyl carrier protein | cytosol | 2.3.1.15 | WP_073076098.1 | -
AGPAT180: 1-octadecanoyl-sn-glycerol 3-phosphate O-acyltransferase (n-C18:0) | 1-octadecanoyl-sn-glycerol 3-phosphate + Octadecanoyl-ACP (n-C18:0ACP) → Acyl carrier protein + 1,2-dioctadecanoyl-sn-glycerol 3-phosphate | cytosol | 2.3.1.51 | WP_084726134.1 | -
DASYN180: CDP-diacylglycerol synthetase (n-C18:0) | CTP + H+ + 1,2-dioctadecanoyl-sn-glycerol 3-phosphate → CDP-1,2-dioctadecanoylglycerol + Diphosphate | cytosol | 2.7.7.41 | WP_073076443.1 or WP_084726406.1 | -
PGSA180: Phosphatidylglycerol synthase (n-C18:0) | CDP-1,2-dioctadecanoylglycerol + Glycerol 3-phosphate → CMP + H+ + Phosphatidylglycerophosphate (dioctadecanoyl, n-C18:0) | cytosol | 2.7.8.5 | WP_073080423.1 or WP_084726603.1 | -
G3PAT181: Glycerol-3-phosphate acyltransferase (C18:1) | Glycerol 3-phosphate + Cis-octadec-11-enoyl-[acyl-carrier protein] (n-C18:1) → 1-octadec-11-enoyl-sn-glycerol 3-phosphate + Acyl carrier protein | cytosol | 2.3.1.15 | WP_073076098.1 | -
AGPAT181: 1-octadec-7-enoyl-sn-glycerol 3-phosphate O-acyltransferase (n-C18:1) | 1-octadec-11-enoyl-sn-glycerol 3-phosphate + Cis-octadec-11-enoyl-[acyl-carrier protein] (n-C18:1) → Acyl carrier protein + 1,2-dioctadec-11-enoyl-sn-glycerol 3-phosphate | cytosol | 2.3.1.51 | WP_084726134.1 | -
DASYN181: CDP-diacylglycerol synthetase (n-C18:1) | CTP + H+ + 1,2-dioctadec-11-enoyl-sn-glycerol 3-phosphate → CDP-1,2-dioctadec-11-enoylglycerol + Diphosphate | cytosol | 2.7.7.41 | WP_073076443.1 or WP_084726406.1 | -
PGSA181: Phosphatidylglycerol synthase (n-C18:1) | CDP-1,2-dioctadec-11-enoylglycerol + Glycerol 3-phosphate → CMP + H+ + Phosphatidylglycerophosphate (dioctadec-11-enoyl, n-C18:1) | cytosol | 2.7.8.5 | WP_073080423.1 or WP_084726603.1 | -
G3PD1: Glycerol-3-phosphate dehydrogenase (NAD) | Glycerol 3-phosphate + NAD+ ⇌ Dihydroxyacetone phosphate + H+ + NADH | cytosol | 1.1.1.94 | WP_073077645.1 | -
2AGPEAT160: 2-acyl-glycerophospho-ethanolamine acyltransferase (n-C16:0) | 2-Acyl-sn-glycero-3-phosphoethanolamine (n-C16:0) + ATP + Hexadecanoate (n-C16:0) → AMP + Phosphatidylethanolamine (dihexadecanoyl, n-C16:0) + Diphosphate | cytosol | 2.3.1.40 | - | -
2AGPGAT160: 2-acyl-glycerophospho-glycerol acyltransferase (n-C16:0) | 2-Acyl-sn-glycero-3-phosphoglycerol (n-C16:0) + ATP + Hexadecanoate (n-C16:0) → AMP + Phosphatidylglycerol (dihexadecanoyl, n-C16:0) + Diphosphate | cytosol | - | - | -
LPLIPAL2G140: Lysophospholipase L2 (2-acylglycerophosphoglycerol, n-C14:0) | 2-Acyl-sn-glycero-3-phosphoglycerol (n-C14:0) + H2O → Glycerophosphoglycerol + H+ + Tetradecanoate (n-C14:0) | cytosol | - | - | -
GPDDA4: Glycerophosphodiester phosphodiesterase (Glycerophosphoglycerol) | Glycerophosphoglycerol + H2O → Glycerol + Glycerol 3-phosphate + H+ | cytosol | 3.1.4.46 | WP_073077705.1 or WP_073082061.1 or WP_084726245.1 or WP_084726246.1 | -
2AGPEAT140: 2-acyl-glycerophospho-ethanolamine acyltransferase (n-C14:0) | 2-Acyl-sn-glycero-3-phosphoethanolamine (n-C14:0) + ATP + Tetradecanoate (n-C14:0) → AMP + Phosphatidylethanolamine (ditetradecanoyl, n-C14:0) + Diphosphate | cytosol | - | - | -
2AGPGAT140: 2-acyl-glycerophospho-glycerol acyltransferase (n-C14:0) | 2-Acyl-sn-glycero-3-phosphoglycerol (n-C14:0) + ATP + Tetradecanoate (n-C14:0) → AMP + Phosphatidylglycerol (ditetradecanoyl, n-C14:0) + Diphosphate | cytosol | - | - | -
LPLIPAL2G161: Lysophospholipase L2 (2-acylglycerophosphoglycerol, n-C16:1) | 2-Acyl-sn-glycero-3-phosphoglycerol (n-C16:1) + H2O → Glycerophosphoglycerol + H+ + Hexadecenoate (n-C16:1) | cytosol | - | - | -
2AGPEAT161: 2-acyl-glycerophospho-ethanolamine acyltransferase (n-C16:1) | 2-Acyl-sn-glycero-3-phosphoethanolamine (n-C16:1) + ATP + Hexadecenoate (n-C16:1) → AMP + Phosphatidylethanolamine (dihexadec-9enoyl, n-C16:1) + Diphosphate | cytosol | - | - | -
2AGPGAT161: 2-acyl-glycerophospho-glycerol acyltransferase (n-C16:1) | 2-Acyl-sn-glycero-3-phosphoglycerol (n-C16:1) + ATP + Hexadecenoate (n-C16:1) → AMP + Phosphatidylglycerol (dihexadec-9-enoyl, n-C16:1) + Diphosphate | cytosol | - | - | -
LPLIPAL2G181: Lysophospholipase L2 (2-acylglycerophosphoglycerol, n-C18:1) | 2-Acyl-sn-glycero-3-phosphoglycerol (n-C18:1) + H2O → Glycerophosphoglycerol + H+ + Octadecenoate (n-C18:1) | cytosol | - | - | -
2AGPEAT181: 2-acyl-glycerophospho-ethanolamine acyltransferase (n-C18:1) | 2-Acyl-sn-glycero-3-phosphoethanolamine (n-C18:1) + ATP + Octadecenoate (n-C18:1) → AMP + Phosphatidylethanolamine (dioctadec-11-enoyl, n-C18:1) + Diphosphate | cytosol | - | - | -
2AGPGAT181: 2-acyl-glycerophospho-glycerol acyltransferase (n-C18:1) | 2-Acyl-sn-glycero-3-phosphoglycerol (n-C18:1) + ATP + Octadecenoate (n-C18:1) → AMP + Phosphatidylglycerol (dioctadec-11-enoyl, n-C18:1) + Diphosphate | cytosol | - | - | -
PGPP120pp: Phosphatidylglycerol phosphate phosphatase (periplasm, n-C14:0) | H2O + Phosphatidylglycerophosphate (didodecanoyl, n-C12:0) → Phosphatidylglycerol (didodecanoyl, n-C12:0) + Phosphate | periplasm | 3.1.3.27 | - | -
PLIPA2G120pp: Phospholipase A2 (phosphatidylglycerol, n-C12:0) (periplasm) | H2O + Phosphatidylglycerol (didodecanoyl, n-C12:0) → 1-Acyl-sn-glycero-3-phosphoglycerol (n-C12:0) + Dodecanoate (n-C12:0) + H+ | periplasm | - | - | -
LPLIPAL1G120pp: Lysophospholipase L1 (2-acylglycerophosphoglycerol, n-C12:0) (periplasm) | 1-Acyl-sn-glycero-3-phosphoglycerol (n-C12:0) + H2O → Dodecanoate (n-C12:0) + Glycerophosphoglycerol + H+ | periplasm | - | - | -
PGPP140pp: Phosphatidylglycerol phosphate phosphatase (periplasm, n-C14:0) | H2O + Phosphatidylglycerophosphate (ditetradecanoyl, n-C14:0) → Phosphatidylglycerol (ditetradecanoyl, n-C14:0) + Phosphate | periplasm | - | - | -
PLIPA1G140pp: Phospholipase A1 (phosphatidylglycerol, n-C14:0) (periplasm) | H2O + Phosphatidylglycerol (ditetradecanoyl, n-C14:0) → 2-Acyl-sn-glycero-3-phosphoglycerol (n-C14:0) + H+ + Tetradecanoate (n-C14:0) | periplasm | - | - | -
PGPP141pp: Phosphatidylglycerol phosphate phosphatase (periplasm, n-C14:1) | H2O + Phosphatidylglycerophosphate (ditetradec-7-enoyl, n-C14:1) → Phosphatidylglycerol (ditetradec-7-enoyl, n-C14:1) + Phosphate | periplasm | - | - | -
CLPNS141pp: Cardiolipin synthase (periplasmic, n-C14:1) | 2 Phosphatidylglycerol (ditetradec-7-enoyl, n-C14:1) ⇌ Cardiolipin (tetratetradec-7-enoyl, n-C14:1) + Glycerol | periplasm | - | - | -
CLPNH141pp: Cardiolipin hydrolase (periplasm, n-C14:1) | Cardiolipin (tetratetradec-7-enoyl, n-C14:1) + H2O → H+ + 1,2-ditetradec-7-enoyl-sn-glycerol 3-phosphate + Phosphatidylglycerol (ditetradec-7-enoyl, n-C14:1) | periplasm | - | - | -
PAPA141pp: Phosphatidate phosphatase (periplasmic, n-C14:1) | H2O + 1,2-ditetradec-7-enoyl-sn-glycerol 3-phosphate → 1,2-Diacyl-sn-glycerol (ditetradec-7-enoyl, n-C14:1) + Phosphate | periplasm | - | - | -
PLIPA2G141pp: Phospholipase A2 (phosphatidylglycerol, n-C14:1) (periplasm) | H2O + Phosphatidylglycerol (ditetradec-7-enoyl, n-C14:1) → 1-Acyl-sn-glycero-3-phosphoglycerol (n-C14:1) + H+ + Tetradecenoate (n-C14:1) | periplasm | - | - | -
LPLIPAL1G141pp: Lysophospholipase L1 (2-acylglycerophosphoglycerol, n-C14:1) (periplasm) | 1-Acyl-sn-glycero-3-phosphoglycerol (n-C14:1) + H2O → Glycerophosphoglycerol + H+ + Tetradecenoate (n-C14:1) | periplasm | - | - | -
PGPP160pp: Phosphatidylglycerol phosphate phosphatase (periplasm, n-C16:0) | H2O + Phosphatidylglycerophosphate (dihexadecanoyl, n-C16:0) → Phosphatidylglycerol (dihexadecanoyl, n-C16:0) + Phosphate | periplasm | 3.1.3.27 | - | -
PLIPA1G160pp: Phospholipase A1 (phosphatidylglycerol, n-C16:0) (periplasm) | H2O + Phosphatidylglycerol (dihexadecanoyl, n-C16:0) → 2-Acyl-sn-glycero-3-phosphoglycerol (n-C16:0) + H+ + Hexadecanoate (n-C16:0) | periplasm | - | - | -
PLIPA2G160pp: Phospholipase A2 (phosphatidylglycerol, n-C16:0) (periplasm) | H2O + Phosphatidylglycerol (dihexadecanoyl, n-C16:0) → 1-Acyl-sn-glycero-3-phosphoglycerol (n-C16:0) + H+ + Hexadecanoate (n-C16:0) | periplasm | - | - | -
LPLIPAL1G160pp: Lysophospholipase L1 (2-acylglycerophosphoglycerol, n-C16:0) (periplasm) | 1-Acyl-sn-glycero-3-phosphoglycerol (n-C16:0) + H2O → Glycerophosphoglycerol + H+ + Hexadecanoate (n-C16:0) | periplasm | - | - | -
PGPP161pp: Phosphatidylglycerol phosphate phosphatase (periplasm, n-C16:1) | H2O + Phosphatidylglycerophosphate (dihexadec-9-enoyl, n-C16:1) → Phosphatidylglycerol (dihexadec-9-enoyl, n-C16:1) + Phosphate | periplasm | 3.1.3.27 | - | -
PLIPA1G161pp: Phospholipase A1 (phosphatidylglycerol, n-C16:1) (periplasm) | H2O + Phosphatidylglycerol (dihexadec-9-enoyl, n-C16:1) → 2-Acyl-sn-glycero-3-phosphoglycerol (n-C16:1) + H+ + Hexadecenoate (n-C16:1) | periplasm | - | - | -
PGPP180pp: Phosphatidylglycerol phosphate phosphatase (periplasm, n-C18:0) | H2O + Phosphatidylglycerophosphate (dioctadecanoyl, n-C18:0) → Phosphatidylglycerol (dioctadecanoyl, n-C18:0) + Phosphate | periplasm | 3.1.3.27 | - | -
PLIPA1G180pp: Phospholipase A1 (phosphatidylglycerol, n-C18:0) (periplasm) | H2O + Phosphatidylglycerol (dioctadecanoyl, n-C18:0) → 2-Acyl-sn-glycero-3-phosphoglycerol (n-C18:0) + H+ + Octadecanoate (n-C18:0) | periplasm | - | - | -
PLIPA2G180pp: Phospholipase A2 (phosphatidylglycerol, n-C18:0) (periplasm) | H2O + Phosphatidylglycerol (dioctadecanoyl, n-C18:0) → 1-Acyl-sn-glycero-3-phosphoglycerol (n-C18:0) + H+ + Octadecanoate (n-C18:0) | periplasm | - | - | -
LPLIPAL1G180pp: Lysophospholipase L1 (2-acylglycerophosphoglycerol, n-C18:0) (periplasm) | 1-Acyl-sn-glycero-3-phosphoglycerol (n-C18:0) + H2O → Glycerophosphoglycerol + H+ + Octadecanoate (n-C18:0) | periplasm | - | - | -
PGPP181pp: Phosphatidylglycerol phosphate phosphatase (periplasm, n-C18:1) | H2O + Phosphatidylglycerophosphate (dioctadec-11-enoyl, n-C18:1) → Phosphatidylglycerol (dioctadec-11-enoyl, n-C18:1) + Phosphate | periplasm | 3.1.3.27 | - | -
PLIPA1G181pp: Phospholipase A1 (phosphatidylglycerol, n-C18:1) (periplasm) | H2O + Phosphatidylglycerol (dioctadec-11-enoyl, n-C18:1) → 2-Acyl-sn-glycero-3-phosphoglycerol (n-C18:1) + H+ + Octadecenoate (n-C18:1) | periplasm | - | - | -
PLIPA1E120pp: Phospholipase A1 (phosphatidylethanolamine, n-C12:0) (periplasm) | H2O + Phosphatidylethanolamine (didodecanoyl, n-C12:0) → 2-Acyl-sn-glycero-3-phosphoethanolamine (n-C12:0) + Dodecanoate (n-C12:0) + H+ | periplasm | - | - | -
PLIPA1E140pp: Phospholipase A1 (phosphatidylethanolamine, n-C14:0) (periplasm) | H2O + Phosphatidylethanolamine (ditetradecanoyl, n-C14:0) → 2-Acyl-sn-glycero-3-phosphoethanolamine (n-C14:0) + H+ + Tetradecanoate (n-C14:0) | periplasm | - | - | -
PLIPA1E141pp: Phospholipase A1 (phosphatidylethanolamine, n-C14:1) (periplasm) | H2O + Phosphatidylethanolamine (ditetradec-7-enoyl, n-C14:1) → 2-Acyl-sn-glycero-3-phosphoethanolamine (n-C14:1) + H+ + Tetradecenoate (n-C14:1) | periplasm | - | - | -
PLIPA1E160pp: Phospholipase A1 (phosphatidylethanolamine, n-C16:0) (periplasm) | H2O + Phosphatidylethanolamine (dihexadecanoyl, n-C16:0) → 2-Acyl-sn-glycero-3-phosphoethanolamine (n-C16:0) + H+ + Hexadecanoate (n-C16:0) | periplasm | 3.1.1.32 | - | -
PLIPA1E161pp: Phospholipase A1 (phosphatidylethanolamine, n-C16:1) (periplasm) | H2O + Phosphatidylethanolamine (dihexadec-9enoyl, n-C16:1) → 2-Acyl-sn-glycero-3-phosphoethanolamine (n-C16:1) + H+ + Hexadecenoate (n-C16:1) | periplasm | - | - | -
PLIPA1E180pp: Phospholipase A1 (phosphatidylethanolamine, n-C18:0) (periplasm) | H2O + Phosphatidylethanolamine (dioctadecanoyl, n-C18:0) → 2-Acyl-sn-glycero-3-phosphoethanolamine (n-C18:0) + H+ + Octadecanoate (n-C18:0) | periplasm | 3.1.1.32 | - | -
PLIPA1E181pp: Phospholipase A1 (phosphatidylethanolamine, n-C18:1) (periplasm) | H2O + Phosphatidylethanolamine (dioctadec-11-enoyl, n-C18:1) → 2-Acyl-sn-glycero-3-phosphoethanolamine (n-C18:1) + H+ + Octadecenoate (n-C18:1) | periplasm | - | - | -
SO3R: Sulfite reductase | 5 H+ + 3 NADH + Sulfite → 3 H2O + Hydrogen sulfide + 3 NAD+ | cytosol | - | - | -